Murein Recycling in an organism or community that the file does not name
Subsystem of JX_bin_6_pep (JianfengLiu1/Biohydrogen_GEMs_iMeta), a genome-scale metabolic model of an organism or community that the file does not name. It holds 13 reactions and 5 genes.
The model file names no subsystems; reactions are grouped by the subsystem or pathway that their identifiers have in BiGG, VMH, KEGG or MetaCyc, so a group may be only a fragment of its pathway.

reaction | equation | compartment | EC | gene rule | PMID
D alanine D alanine dipeptidase | D-Alanyl-D-alanine + H2O → 2 D-Alanine | periplasm | 3.4.13.22 | JX_bin_6_GM000812 | -
Murein D,D-endopeptidase (murein4px4px4p) (periplasm) | H2O + Three disacharide linked murein units (tetrapeptide crosslinked tetrapeptide (A2pm->D-ala) & tetrapeptide corsslinked tetrapeptide (A2pm->D-ala)) (middle of chain) → Three disacharide linked murein units (tetrapeptide crosslinked tetrapeptide (A2pm->D-ala), one uncrosslinked tetrapaptide) (middle of chain) | periplasm | - | - | -
Murein lytic transglycosylase (murein4px4p4p) (periplasm) | Three disacharide linked murein units (tetrapeptide crosslinked tetrapeptide (A2pm->D-ala), one uncrosslinked tetrapaptide) (middle of chain) → N-Acetyl-D-glucosamine(anhydrous)N-Acetylmuramyl-tetrapeptide + Two disacharide linked murein units, tetrapeptide corsslinked tetrapeptide (A2pm->D-ala) (middle of chain) | periplasm | - | - | -
N-Acetyl-D-glucosamine(anhydrous)N-Acetylmuramyl-tetrapeptide amidase (periplasm) | N-Acetyl-D-glucosamine(anhydrous)N-Acetylmuramyl-tetrapeptide + H2O → L-alanine-D-glutamate-meso-2,6-diaminoheptanedioate-D-alanine + N-Acetyl-D-glucosamine(anhydrous)N-Acetylmuramic acid | periplasm | - | JX_bin_6_GM000521 | -
Tetrapeptide (LalaDgluMdapDala) transport via ABC system (periplasm) | L-alanine-D-glutamate-meso-2,6-diaminoheptanedioate-D-alanine [periplasm] + ATP [cytosol] + H2O [cytosol] → L-alanine-D-glutamate-meso-2,6-diaminoheptanedioate-D-alanine [cytosol] + ADP [cytosol] + H+ [cytosol] + Phosphate [cytosol] | several | - | JX_bin_6_GM000035 and JX_bin_6_GM000769 | -
Tetrapeptide L,D-carboxypeptidase | L-alanine-D-glutamate-meso-2,6-diaminoheptanedioate-D-alanine + H2O → L-alanine-D-glutamate-meso-2,6-diaminoheptanedioate + D-Alanine | cytosol | - | - | -
UDP-N-acetylmuramate:L-alanyl-gamma-D-glutamyl-meso-diaminopimelate ligase | L-alanine-D-glutamate-meso-2,6-diaminoheptanedioate + ATP + UDP-N-acetylmuramate → ADP + H+ + Phosphate + UDP-N-acetylmuramoyl-L-alanyl-D-gamma-glutamyl-meso-2,6-diaminopimelate | cytosol | - | - | -
Murein D,D-endopeptidase (murein4px4p) (periplasm) | H2O + Two disacharide linked murein units, tetrapeptide corsslinked tetrapeptide (A2pm->D-ala) (middle of chain) → Two linked disacharide tetrapeptide murein units (uncrosslinked, middle of chain) | periplasm | - | - | -
Murein lytic transglycosylase (murein4p4p) (periplasm) | Two linked disacharide tetrapeptide murein units (uncrosslinked, middle of chain) → 2 N-Acetyl-D-glucosamine(anhydrous)N-Acetylmuramyl-tetrapeptide | periplasm | - | - | -
Murein L,D-endopeptidase (murein5px3p) (periplasm) | H2O + Two disacharide linked murein units, pentapeptide corsslinked tripeptide (A2pm->A2pm) (middle of chain) → Two linked disacharide pentapeptide and tripeptide murein units (uncrosslinked, middle of chain) | periplasm | - | - | -
Murein lytic transglycosylase (murein4p3p) (periplasm) | Two linked disacharide tetrapeptide and tripeptide murein units (uncrosslinked, middle of chain) → N-Acetyl-D-glucosamine(anhydrous)N-Acetylmuramyl-tripeptide + N-Acetyl-D-glucosamine(anhydrous)N-Acetylmuramyl-tetrapeptide | periplasm | - | - | -
N-Acetyl-D-glucosamine(anhydrous)N-Acetylmuramyl-tripeptide amidase (periplasm) | N-Acetyl-D-glucosamine(anhydrous)N-Acetylmuramyl-tripeptide + H2O → L-alanine-D-glutamate-meso-2,6-diaminoheptanedioate + N-Acetyl-D-glucosamine(anhydrous)N-Acetylmuramic acid | periplasm | - | JX_bin_6_GM000521 | -
Tripeptide (LalaDgluMdap) transport via ABC system (periplasm) | L-alanine-D-glutamate-meso-2,6-diaminoheptanedioate [periplasm] + ATP [cytosol] + H2O [cytosol] → L-alanine-D-glutamate-meso-2,6-diaminoheptanedioate [cytosol] + ADP [cytosol] + H+ [cytosol] + Phosphate [cytosol] | several | - | (JX_bin_6_GM000035 and JX_bin_6_GM000769) or (JX_bin_6_GM000035 and JX_bin_6_GM000769 and JX_bin_6_GM001474) | -

Genes: JX_bin_6_GM000035, JX_bin_6_GM000769, JX_bin_6_GM001474, JX_bin_6_GM000521, JX_bin_6_GM000812